A KEGG organism pathway
Organism: Xylella fastidiosa MUL0034 (Prokaryotes > Bacteria > other Gammaproteobacteria > Xylella)
The steps and any description are KEGG's general ones. This genome's genes are matched to them by orthology.
Only part of this genome's gene assignments is listed here.

[Genes]
* P303_10230: ubiquinol-cytochrome C reductase [K00411; EC 7.1.1.8]
* P303_02120: arginine deaminase [K01476; EC 3.5.3.1]

The pathway described above: Efferocytosis - Xylella fastidiosa MUL0034
KEGG pathway xfl04148
Class: Cellular Processes > Transport and catabolism
